# Metabolic pathways - Pyrgilauda ruficollis (rufous-necked snowfinch) (part 2 of 14)
KEGG pathway pruf01100
Organism: Pyrgilauda ruficollis (rufous-necked snowfinch) (Eukaryotes > Animals > Birds > Passeriformes)
Genes are placed on KEGG's reference pathway by orthology. The organism may not use every step.

N-glycan precursor biosynthesis (module M00055, complete in this genome):
2. N-Acetyl-D-glucosaminyldiphosphodolichol <=> N,N'-Chitobiosyldiphosphodolichol. UDP-N-acetyl-D-glucosamine + N-Acetyl-D-glucosaminyldiphosphodolichol <=> UDP + N,N'-Chitobiosyldiphosphodolichol (R05970, EC 2.4.1.141). Catalysed by beta-1,4-N-acetylglucosaminyltransferase: 121362823, 121362824; beta-1,4-N-acetylglucosaminyltransferase: ALG14 (121362178).
3. N,N'-Chitobiosyldiphosphodolichol <=> (GlcNAc)2 (Man)1 (PP-Dol)1. GDP-D-mannose + N,N'-Chitobiosyldiphosphodolichol <=> GDP + G00003 (R05972, EC 2.4.1.142). Catalysed by beta-1,4-mannosyltransferase: ALG1 (121350752).
4. (GlcNAc)2 (Man)1 (PP-Dol)1 <=> (GlcNAc)2 (Man)2 (PP-Dol)1. GDP-D-mannose + G00003 <=> GDP + G00004 (R05973, EC 2.4.1.132). Catalysed by alpha-1,3/alpha-1,6-mannosyltransferase: ALG2 (121358421).
5. (GlcNAc)2 (Man)2 (PP-Dol)1 <=> (GlcNAc)2 (Man)3 (PP-Dol)1. GDP-D-mannose + G00004 <=> GDP + G00005 (R06238, EC 2.4.1.257). Catalysed by alpha-1,3/alpha-1,6-mannosyltransferase: ALG2.
6. (GlcNAc)2 (Man)3 (PP-Dol)1 <=> (GlcNAc)2 (Man)4 (PP-Dol)1. G00005 + GDP-D-mannose <=> G10526 + GDP (R06127, EC 2.4.1.131). Catalysed by alpha-1,2-mannosyltransferase: ALG11 (121353330).
7. (GlcNAc)2 (Man)4 (PP-Dol)1 <=> (GlcNAc)2 (Man)5 (PP-Dol)1. G10526 + GDP-D-mannose <=> G00006 + GDP (R06128, EC 2.4.1.131). Catalysed by alpha-1,2-mannosyltransferase: ALG11.
8. (GlcNAc)2 (Man)5 (PP-Dol)1 <=> (GlcNAc)2 (Man)6 (PP-Dol)1. Dolichyl phosphate D-mannose + G00006 <=> Dolichyl phosphate + G10595 (R06258, EC 2.4.1.258). Catalysed by alpha-1,3-mannosyltransferase: ALG3 (121353862).
9. (GlcNAc)2 (Man)6 (PP-Dol)1 <=> (GlcNAc)2 (Man)7 (PP-Dol)1. Dolichyl phosphate D-mannose + G10595 <=> Dolichyl phosphate + G10596 (R06259, EC 2.4.1.259). Catalysed by alpha-1,2-mannosyltransferase: ALG9 (121355741).
10. (GlcNAc)2 (Man)7 (PP-Dol)1 <=> (GlcNAc)2 (Man)8 (PP-Dol)1. Dolichyl phosphate D-mannose + G10596 <=> Dolichyl phosphate + G10597 (R06260, EC 2.4.1.260). Catalysed by alpha-1,6-mannosyltransferase: ALG12 (121365725).
11. (GlcNAc)2 (Man)8 (PP-Dol)1 <=> (GlcNAc)2 (Man)9 (PP-Dol)1. Dolichyl phosphate D-mannose + G10597 <=> Dolichyl phosphate + G00007 (R06261, EC 2.4.1.261). Catalysed by alpha-1,2-mannosyltransferase: ALG9.
12. From the substrate of step 1: Dolichyl phosphate <=> Dolichyl beta-D-glucosyl phosphate. UDP-glucose + Dolichyl phosphate <=> UDP + Dolichyl beta-D-glucosyl phosphate (R01005, EC 2.4.1.117). Catalysed by dolichyl-phosphate beta-glucosyltransferase: ALG5 (121353300).
13. Dolichyl beta-D-glucosyl phosphate + (GlcNAc)2 (Man)9 (PP-Dol)1 <=> (Glc)1 (GlcNAc)2 (Man)9 (PP-Dol)1. Dolichyl D-glucosyl phosphate + G00007 <=> Dolichyl phosphate + G10598 (R06262, EC 2.4.1.267). Catalysed by alpha-1,3-glucosyltransferase: ALG6 (121362144).
14. (Glc)1 (GlcNAc)2 (Man)9 (PP-Dol)1 <=> (Glc)2 (GlcNAc)2 (Man)9 (PP-Dol)1. Dolichyl D-glucosyl phosphate + G10598 <=> Dolichyl phosphate + G10599 (R06263, EC 2.4.1.265). Catalysed by alpha-1,3-glucosyltransferase: ALG8 (121362298).
15. (Glc)2 (GlcNAc)2 (Man)9 (PP-Dol)1 <=> (Glc)3 (GlcNAc)2 (Man)9 (PP-Dol)1. Dolichyl D-glucosyl phosphate + G10599 <=> Dolichyl phosphate + G00008 (R06264, EC 2.4.1.256). Catalysed by alpha-1,2-glucosyltransferase: 121357383.

Pentose phosphate pathway (Pentose phosphate cycle) (module M00004, complete in this genome):
1. beta-D-Glucose 6-phosphate <=> D-Glucono-1,5-lactone 6-phosphate. beta-D-Glucose 6-phosphate + NADP+ <=> D-Glucono-1,5-lactone 6-phosphate + NADPH + H+ (R02736, EC 1.1.1.363, 1.1.1.49). Catalysed by glucose-6-phosphate 1-dehydrogenase: G6PD (121357734); hexose-6-phosphate dehydrogenase: H6PD (121349649). Alternatively: beta-D-Glucose 6-phosphate + NAD+ <=> D-Glucono-1,5-lactone 6-phosphate + NADH + H+ (R10907, EC 1.1.1.363). Catalysed by glucose-6-phosphate 1-dehydrogenase: G6PD.
2. D-Glucono-1,5-lactone 6-phosphate <=> 6-Phospho-D-gluconate. D-Glucono-1,5-lactone 6-phosphate + H2O <=> 6-Phospho-D-gluconate (R02035, EC 3.1.1.31). Catalysed by 6-phosphogluconolactonase: PGLS (121365930); hexose-6-phosphate dehydrogenase: H6PD.
3. 6-Phospho-D-gluconate <=> D-Ribulose 5-phosphate. 6-Phospho-D-gluconate + NADP+ <=> D-Ribulose 5-phosphate + CO2 + NADPH + H+ (R01528, EC 1.1.1.44). Catalysed by 6-phosphogluconate dehydrogenase: PGD (121349644). Alternatively: 6-Phospho-D-gluconate + NAD+ <=> D-Ribulose 5-phosphate + CO2 + NADH + H+ (R10221, EC 1.1.1.343). Catalysed by 6-phosphogluconate dehydrogenase: PGD.
4. D-Ribulose 5-phosphate <=> D-Xylulose 5-phosphate (R01529, EC 5.1.3.1). Catalysed by ribulose-phosphate 3-epimerase: RPE (121364423).
5. From the product of step 3: D-Ribulose 5-phosphate <=> D-Ribose 5-phosphate. D-Ribose 5-phosphate <=> D-Ribulose 5-phosphate (R01056, EC 5.3.1.6). Catalysed by ribose 5-phosphate isomerase A: RPIA (121362788).
6. D-Ribose 5-phosphate + D-Xylulose 5-phosphate <=> Sedoheptulose 7-phosphate + D-Glyceraldehyde 3-phosphate. Sedoheptulose 7-phosphate + D-Glyceraldehyde 3-phosphate <=> D-Ribose 5-phosphate + D-Xylulose 5-phosphate (R01641, EC 2.2.1.1). Catalysed by transketolase: TKT (121351683).
7. Sedoheptulose 7-phosphate + D-Glyceraldehyde 3-phosphate <=> D-Erythrose 4-phosphate + D-Fructose 6-phosphate (R08575, EC 2.2.1.2). Catalysed by transaldolase: TALDO1 (121352362).
8. D-Erythrose 4-phosphate + D-Xylulose 5-phosphate <=> D-Fructose 6-phosphate + D-Glyceraldehyde 3-phosphate. D-Fructose 6-phosphate + D-Glyceraldehyde 3-phosphate <=> D-Erythrose 4-phosphate + D-Xylulose 5-phosphate (R01067, EC 2.2.1.1). Catalysed by transketolase: TKT.
9. D-Fructose 6-phosphate <=> alpha-D-Glucose 6-phosphate. alpha-D-Glucose 6-phosphate <=> D-Fructose 6-phosphate (R13199, EC 5.3.1.9). Catalysed by glucose-6-phosphate isomerase: GPI (121365936).
10. alpha-D-Glucose 6-phosphate <=> beta-D-Glucose 6-phosphate (R02739, EC 5.3.1.9). Catalysed by glucose-6-phosphate isomerase: GPI.

Glycolysis (Embden-Meyerhof pathway), glucose => pyruvate (module M00001, complete in this genome):
1. alpha-D-Glucose <=> alpha-D-Glucose 6-phosphate. ATP + alpha-D-Glucose <=> ADP + alpha-D-Glucose 6-phosphate (R01786, EC 2.7.1.1, 2.7.1.2). Catalysed by hexokinase: 121359742, HK3 (121361418), 121365667, 121365705; glucokinase: GCK (121359823). Alternatively: alpha-D-Glucose + ADP <=> alpha-D-Glucose 6-phosphate + AMP (R09085, EC 2.7.1.147). Catalysed by ADP-dependent glucokinase: ADPGK (121354342).
2. alpha-D-Glucose 6-phosphate <=> D-Fructose 6-phosphate. Reaction R13199 (GPI), as in step 9 of module M00004.
3. D-Fructose 6-phosphate <=> D-Fructose 1,6-bisphosphate. ATP + D-Fructose 6-phosphate <=> ADP + D-Fructose 1,6-bisphosphate (R00756, EC 2.7.1.11). Catalysed by 6-phosphofructokinase 1: PFKM (121356079), PFKL (121363988), PFKP (121365631).
4. D-Fructose 1,6-bisphosphate <=> Glycerone phosphate + D-Glyceraldehyde 3-phosphate (R01068, EC 4.1.2.13). Catalysed by fructose-bisphosphate aldolase, class I: 121354599, 121354644, ALDOC (121361807).
5. Glycerone phosphate <=> D-Glyceraldehyde 3-phosphate. D-Glyceraldehyde 3-phosphate <=> Glycerone phosphate (R01015, EC 5.3.1.1). Catalysed by triosephosphate isomerase (TIM): TPI1 (121351568).
6. D-Glyceraldehyde 3-phosphate <=> 3-Phospho-D-glyceroyl phosphate. D-Glyceraldehyde 3-phosphate + Orthophosphate + NAD+ <=> 3-Phospho-D-glyceroyl phosphate + NADH + H+ (R01061, EC 1.2.1.12). Catalysed by glyceraldehyde 3-phosphate dehydrogenase (phosphorylating): GAPDH (121351575).
7. 3-Phospho-D-glyceroyl phosphate <=> 3-Phospho-D-glycerate. ATP + 3-Phospho-D-glycerate <=> ADP + 3-Phospho-D-glyceroyl phosphate (R01512, EC 2.7.2.3). Catalysed by phosphoglycerate kinase: PGK1 (121362825).
8. 3-Phospho-D-glycerate <=> 2-Phospho-D-glycerate. 2-Phospho-D-glycerate <=> 3-Phospho-D-glycerate (R01518, EC 5.4.2.11). Catalysed by 2,3-bisphosphoglycerate-dependent phosphoglycerate mutase: PGAM1 (121350017); bisphosphoglycerate/phosphoglycerate mutase: BPGM (121362704).
9. 2-Phospho-D-glycerate <=> Phosphoenolpyruvate. 2-Phospho-D-glycerate <=> Phosphoenolpyruvate + H2O (R00658, EC 4.2.1.11). Catalysed by enolase 1/2/3: ENO1 (121349624), ENO2 (121351571); enolase 4: ENO4 (121350288).
10. Phosphoenolpyruvate <=> Pyruvate. ATP + Pyruvate <=> ADP + Phosphoenolpyruvate (R00200, EC 2.7.1.40). Catalysed by pyruvate kinase: PKM (121354415).

O-glycan biosynthesis, mannose type (core M3) (module M00872, complete in this genome):
1. Dolichyl phosphate D-mannose + [Protein]-L-serine <=> (Man)1 (Ser/Thr)1. Dolichyl phosphate D-mannose + [Protein]-L-serine <=> Dolichyl phosphate + G13027 (R07620, EC 2.4.1.109). Catalysed by dolichyl-phosphate-mannose-protein mannosyltransferase: POMT2 (121355950), POMT1 (121357578).
2. (Man)1 (Ser/Thr)1 <=> (GlcNAc)1 (Man)1 (Ser/Thr)1. UDP-N-acetyl-D-glucosamine + G13027 <=> UDP + G13087 (R11407, EC 2.4.1.312). Catalysed by protein O-mannose beta-1,4-N-acetylglucosaminyltransferase: POMGNT2 (121353128).
3. (GlcNAc)1 (Man)1 (Ser/Thr)1 <=> O-mannose core M3. G13087 + UDP-N-acetyl-D-galactosamine <=> O-mannose core M3 + UDP (R12292, EC 2.4.1.313). Catalysed by beta-1,3-N-acetylgalactosaminyltransferase 2: B3GALNT2 (121363278).
4. O-mannose core M3 <=> Phospho-core M3. O-mannose core M3 + ATP <=> Phospho-core M3 + ADP (R12293, EC 2.7.1.183). Catalysed by glycoprotein-mannosyl O6-kinase: POMK (121360190).
5. New starting compound: CTP + D-Ribitol 5-phosphate <=> CDP-ribitol. CTP + D-Ribitol 5-phosphate <=> Diphosphate + CDP-ribitol (R02921, EC 2.7.7.40). Catalysed by D-ribitol-5-phosphate cytidylyltransferase: CRPPA (121353156).
6. CDP-ribitol + Phospho-core M3 <=> (GalNAc)1 (GlcNAc)1 (Man)1 (Rib-ol)1 (P)2 (Ser/Thr)1. Phospho-core M3 + CDP-ribitol <=> G13093 + CMP (R12294, EC 2.7.8.-). Catalysed by fukutin: FKTN (121352028).
7. (GalNAc)1 (GlcNAc)1 (Man)1 (Rib-ol)1 (P)2 (Ser/Thr)1 <=> (GalNAc)1 (GlcNAc)1 (Man)1 (Rib-ol)2 (P)3 (Ser/Thr)1. G13093 + CDP-ribitol <=> G13094 + CMP (R12295, EC 2.7.8.-). Catalysed by fukutin-related protein: FKRP (121351792).
8. (GalNAc)1 (GlcNAc)1 (Man)1 (Rib-ol)2 (P)3 (Ser/Thr)1 <=> (GalNAc)1 (GlcNAc)1 (Man)1 (Rib-ol)2 (Xyl)1 (P)3 (Ser/Thr)1. UDP-D-xylose + G13094 <=> UDP + G13095 (R12244, EC 2.4.2.61). Catalysed by alpha-dystroglycan beta1,4-xylosyltransferase: RXYLT1 (121352594).
9. (GalNAc)1 (GlcNAc)1 (Man)1 (Rib-ol)2 (Xyl)1 (P)3 (Ser/Thr)1 <=> (GalNAc)1 (GlcA)1 (GlcNAc)1 (Man)1 (Rib-ol)2 (Xyl)1 (P)3 (Ser/Thr)1. G13095 + UDP-D-glucuronate <=> G13096 + UDP (R12296, EC 2.4.1.-). Catalysed by beta-1,4-glucuronyltransferase 1: B4GAT1 (121360889).
10. (GalNAc)1 (GlcA)1 (GlcNAc)1 (Man)1 (Rib-ol)2 (Xyl)1 (P)3 (Ser/Thr)1 <=> (GalNAc)1 (GlcA)1 (GlcNAc)1 (Man)1 (Rib-ol)2 (Xyl)2 (P)3 (Ser/Thr)1. G13096 + UDP-D-xylose <=> G13097 + UDP (R12297, EC 2.4.2.-). Catalysed by glycosyltransferase-like protein LARGE: LARGE2 (121349426), LARGE1 (121361076).
11. (GalNAc)1 (GlcA)1 (GlcNAc)1 (Man)1 (Rib-ol)2 (Xyl)2 (P)3 (Ser/Thr)1 <=> (GalNAc)1 (GlcA)2 (GlcNAc)1 (Man)1 (Rib-ol)2 (Xyl)2 (P)3 (Ser/Thr)1. G13097 + UDP-D-glucuronate <=> G13098 + UDP (R12298, EC 2.4.1.-). Catalysed by glycosyltransferase-like protein LARGE: LARGE2, LARGE1.

Lysine degradation, lysine => saccharopine => acetoacetyl-CoA (module M00032, complete in this genome):
1. L-Lysine <=> N6-(L-1,3-Dicarboxypropyl)-L-lysine. N6-(L-1,3-Dicarboxypropyl)-L-lysine + NADP+ + H2O <=> L-Lysine + 2-Oxoglutarate + NADPH + H+ (R00716, EC 1.5.1.8). Catalysed by alpha-aminoadipic semialdehyde synthase: AASS (121355789).
2. N6-(L-1,3-Dicarboxypropyl)-L-lysine <=> L-2-Aminoadipate 6-semialdehyde. N6-(L-1,3-Dicarboxypropyl)-L-lysine + NAD+ + H2O <=> L-Glutamate + L-2-Aminoadipate 6-semialdehyde + NADH + H+ (R02313, EC 1.5.1.9). Catalysed by alpha-aminoadipic semialdehyde synthase: AASS.
3. L-2-Aminoadipate 6-semialdehyde <=> L-2-Aminoadipate. L-2-Aminoadipate 6-semialdehyde + NAD+ + H2O <=> L-2-Aminoadipate + NADH + H+ (R03102, EC 1.2.1.31). Catalysed by aldehyde dehydrogenase family 7 member A1: ALDH7A1 (121362563). Alternatively: L-2-Aminoadipate 6-semialdehyde + NADP+ + H2O <=> L-2-Aminoadipate + NADPH + H+ (R03103, EC 1.2.1.31). Catalysed by aldehyde dehydrogenase family 7 member A1: ALDH7A1.
4. L-2-Aminoadipate <=> 2-Oxoadipate. L-2-Aminoadipate + 2-Oxoglutarate <=> 2-Oxoadipate + L-Glutamate (R01939, EC 2.6.1.39). Catalysed by kynurenine/2-aminoadipate aminotransferase: AADAT (121360257).
5. 2-Oxoadipate + Enzyme N6-(lipoyl)lysine => [Dihydrolipoyllysine-residue succinyltransferase] S-glutaryldihydrolipoyllysine. 2-Oxoadipate + Enzyme N6-(lipoyl)lysine <=> [Dihydrolipoyllysine-residue succinyltransferase] S-glutaryldihydrolipoyllysine + CO2 (R01940, EC 1.2.4.-). Catalysed by 2-oxoadipate dehydrogenase E1 component: DHTKD1 (121362331). Alternatively: 2-Oxoadipate + Thiamin diphosphate <=> 4-Carboxy-1-hydroxybutyryl-ThPP + CO2 (R13166, EC 1.2.4.-). Catalysed by 2-oxoadipate dehydrogenase E1 component: DHTKD1. Then: 4-Carboxy-1-hydroxybutyryl-ThPP + Enzyme N6-(lipoyl)lysine <=> [Dihydrolipoyllysine-residue succinyltransferase] S-glutaryldihydrolipoyllysine + Thiamin diphosphate (R13167, EC 1.2.4.-). Catalysed by 2-oxoadipate dehydrogenase E1 component: DHTKD1.
6. [Dihydrolipoyllysine-residue succinyltransferase] S-glutaryldihydrolipoyllysine => Glutaryl-CoA. Glutaryl-CoA + Enzyme N6-(dihydrolipoyl)lysine <=> CoA + [Dihydrolipoyllysine-residue succinyltransferase] S-glutaryldihydrolipoyllysine (R02571, EC 2.3.1.61). Catalysed by 2-oxoglutarate dehydrogenase E2 component (dihydrolipoamide succinyltransferase): DLST (121355963).
- Alternative to steps 5-6: 2-Oxoadipate <=> Glutaryl-CoA. 2-Oxoadipate + CoA + NAD+ <=> Glutaryl-CoA + CO2 + NADH + H+ (R01933, EC 1.2.1.-). Catalysed by dihydrolipoyl dehydrogenase: DLD (121357380); 2-oxoglutarate dehydrogenase E2 component (dihydrolipoamide succinyltransferase): DLST; 2-oxoadipate dehydrogenase E1 component: DHTKD1.
7. New starting compound: Enzyme N6-(dihydrolipoyl)lysine <=> Enzyme N6-(lipoyl)lysine. Enzyme N6-(dihydrolipoyl)lysine + NAD+ <=> Enzyme N6-(lipoyl)lysine + NADH + H+ (R07618, EC 1.8.1.4). Catalysed by dihydrolipoyl dehydrogenase: DLD.
8. From the product of step 6: Glutaryl-CoA <=> Crotonoyl-CoA. Glutaryl-CoA + Electron-transferring flavoprotein <=> Crotonoyl-CoA + Reduced electron-transferring flavoprotein + CO2 (R02488, EC 1.3.8.6). Catalysed by glutaryl-CoA dehydrogenase: 121362359, 121362363.
9. Crotonoyl-CoA <=> (S)-3-Hydroxybutanoyl-CoA. Reaction R03026 (ECHS1, EHHADH, HADHA), as in step 26 of module M00087.
10. (S)-3-Hydroxybutanoyl-CoA <=> Acetoacetyl-CoA. Reaction R01975 (HADH, EHHADH), as in step 27 of module M00087.

Methionine salvage pathway (module M00034, complete in this genome):
1. L-Methionine <=> S-Adenosyl-L-methionine. Orthophosphate + Diphosphate + S-Adenosyl-L-methionine <=> ATP + L-Methionine + H2O (R00177, EC 2.5.1.6). Catalysed by S-adenosylmethionine synthetase: MAT1A (121357250), MAT2A (121359767), MAT2B (121364616).
2. S-Adenosyl-L-methionine <=> S-Adenosylmethioninamine. S-Adenosyl-L-methionine + H+ <=> S-Adenosylmethioninamine + CO2 (R00178, EC 4.1.1.50). Catalysed by S-adenosylmethionine decarboxylase: AMD1 (121359237).
3. S-Adenosylmethioninamine <=> 5'-Methylthioadenosine. S-Adenosylmethioninamine + Putrescine <=> 5'-Methylthioadenosine + Spermidine (R01920, EC 2.5.1.16). Catalysed by spermidine synthase: SRM (121351423).
4. 5'-Methylthioadenosine <=> 5-Methylthio-D-ribose. Reaction R01401. No gene is listed for this step.
5. 5-Methylthio-D-ribose <=> S-Methyl-5-thio-D-ribose 1-phosphate. Reaction R04143. No gene is listed for this step.
- Alternative to steps 4-5: 5'-Methylthioadenosine <=> S-Methyl-5-thio-D-ribose 1-phosphate. 5'-Methylthioadenosine + Orthophosphate <=> Adenine + S-Methyl-5-thio-D-ribose 1-phosphate (R01402, EC 2.4.2.28). Catalysed by 5'-methylthioadenosine phosphorylase: MTAP (121363786); purine-nucleoside/S-methyl-5'-thioadenosine phosphorylase / adenosine deaminase: LACC1 (121353321).
6. S-Methyl-5-thio-D-ribose 1-phosphate <=> S-Methyl-5-thio-D-ribulose 1-phosphate (R04420, EC 5.3.1.23). Catalysed by methylthioribose-1-phosphate isomerase: MRI1 (121350419).
7. S-Methyl-5-thio-D-ribulose 1-phosphate <=> 2,3-Diketo-5-methylthiopentyl-1-phosphate. S-Methyl-5-thio-D-ribulose 1-phosphate <=> 2,3-Diketo-5-methylthiopentyl-1-phosphate + H2O (R07392, EC 4.2.1.109). Catalysed by methylthioribulose-1-phosphate dehydratase: APIP (121360937).
8. 2,3-Diketo-5-methylthiopentyl-1-phosphate <=> 2-Hydroxy-3-keto-5-methylthiopentenyl-1-phosphate. Reaction R07393. No gene is listed for this step.
9. 2-Hydroxy-3-keto-5-methylthiopentenyl-1-phosphate <=> 1,2-Dihydroxy-5-(methylthio)pent-1-en-3-one. Reaction R07394. No gene is listed for this step.
- Alternative to steps 8-9: 2,3-Diketo-5-methylthiopentyl-1-phosphate <=> 1,2-Dihydroxy-5-(methylthio)pent-1-en-3-one. 2,3-Diketo-5-methylthiopentyl-1-phosphate + H2O <=> 1,2-Dihydroxy-5-(methylthio)pent-1-en-3-one + Orthophosphate (R07395, EC 3.1.3.77). Catalysed by enolase-phosphatase E1: ENOPH1 (121354016).
10. 1,2-Dihydroxy-5-(methylthio)pent-1-en-3-one <=> 4-Methylthio-2-oxobutanoic acid. 1,2-Dihydroxy-5-(methylthio)pent-1-en-3-one + Oxygen <=> 4-Methylthio-2-oxobutanoic acid + Formate (R07364, EC 1.13.11.54). Catalysed by 1,2-dihydroxy-3-keto-5-methylthiopentene dioxygenase: ADI1 (121359158).
11. 4-Methylthio-2-oxobutanoic acid <=> L-Methionine. 4-Methylthio-2-oxobutanoic acid + L-Glutamate <=> L-Methionine + 2-Oxoglutarate (R07396, EC 2.6.1.5). Catalysed by tyrosine aminotransferase: TAT (121362901).

GPI-anchor biosynthesis, core oligosaccharide (module M00065, complete in this genome):
1. 1-Phosphatidyl-D-myo-inositol <=> (GlcNAc)1 (Ino-P)1. UDP-N-acetyl-D-glucosamine + 1-Phosphatidyl-D-myo-inositol <=> UDP + G00143 (R05916, EC 2.4.1.198). Catalysed by phosphatidylinositol N-acetylglucosaminyltransferase subunit A: PIGA (121356243); phosphatidylinositol N-acetylglucosaminyltransferase subunit H: PIGH (121349504); phosphatidylinositol N-acetylglucosaminyltransferase subunit C: PIGC (121359780); phosphatidylinositol N-acetylglucosaminyltransferase subunit Q: PIGQ (121350749); phosphatidylinositol N-acetylglucosaminyltransferase subunit P: PIGP (121364482); dolichol phosphate-mannose biosynthesis regulatory protein: DPM2 (121357599); phosphatidylinositol N-acetylglucosaminyltransferase subunit Y: PIGY (121364734).
2. (GlcNAc)1 (Ino-P)1 <=> (GlcN)1 (Ino-P)1. G00143 + H2O <=> G00144 + Acetate (R05917, EC 3.5.1.89). Catalysed by N-acetylglucosaminylphosphatidylinositol deacetylase: PIGL (121361829).
3. (GlcN)1 (Ino-P)1 <=> (GlcN)1 (Ino(acyl)-P)1. G00144 + Palmitoyl-CoA <=> G00145 + CoA (R05918, EC 2.3.-.-). Catalysed by glucosaminylphosphatidylinositol acyltransferase: PIGW (121361646).
4. (GlcN)1 (Ino(acyl)-P)1 <=> (GlcN)1 (Ino(acyl)-P)1 (Man)1. Dolichyl phosphate D-mannose + G00145 <=> Dolichyl phosphate + G00146 (R05919, EC 2.4.1.-). Catalysed by GPI mannosyltransferase 1 subunit M: PIGM (121354926); GPI mannosyltransferase 1 subunit X: PIGX (121364106).
5. (GlcN)1 (Ino(acyl)-P)1 (Man)1 <=> (GlcN)1 (Ino(acyl)-P)1 (Man)2. G00146 + Dolichyl phosphate D-mannose <=> G13128 + Dolichyl phosphate (R12350, EC 2.4.1.-). Catalysed by GPI mannosyltransferase 2: PIGV (121351212).
6. (GlcN)1 (Ino(acyl)-P)1 (Man)2 <=> (GlcN)1 (Ino(acyl)-P)1 (Man)2 (EtN)1 (P)1. G13128 + Phosphatidylethanolamine <=> G00148 + 1,2-Diacyl-sn-glycerol (R12351, EC 2.7.-.-). Catalysed by GPI ethanolamine phosphate transferase 1: PIGN (121358095).
7. (GlcN)1 (Ino(acyl)-P)1 (Man)2 (EtN)1 (P)1 <=> (GlcN)1 (Ino(acyl)-P)1 (Man)3 (EtN)1 (P)1. Dolichyl phosphate D-mannose + G00148 <=> Dolichyl phosphate + G00149 (R05922, EC 2.4.1.-). Catalysed by GPI mannosyltransferase 3: PIGB (121354365).
8. (GlcN)1 (Ino(acyl)-P)1 (Man)3 (EtN)1 (P)1 <=> (GlcN)1 (Ino(acyl)-P)1 (Man)3 (EtN)2 (P)2. Phosphatidylethanolamine + G00149 <=> 1,2-Diacyl-sn-glycerol + G13044 (R08107, EC 2.7.-.-). Catalysed by GPI ethanolamine phosphate transferase 2/3 subunit F: PIGF (121358823); GPI ethanolamine phosphate transferase 3 subunit O: PIGO (121354253).
9. (GlcN)1 (Ino(acyl)-P)1 (Man)3 (EtN)2 (P)2 <=> (GlcN)1 (Ino(acyl)-P)1 (Man)3 (EtN)3 (P)3. Phosphatidylethanolamine + G13044 <=> 1,2-Diacyl-sn-glycerol + G13152 (R12702, EC 2.7.-.-). Catalysed by GPI ethanolamine phosphate transferase 2/3 subunit F: PIGF; ethanolamine phosphate transferase 2 subunit G: PIGG (121355569).

Gluconeogenesis, oxaloacetate => fructose-6P (module M00003, complete in this genome):
1. Oxaloacetate <=> Phosphoenolpyruvate. GTP + Oxaloacetate <=> GDP + Phosphoenolpyruvate + CO2 (R00431, EC 4.1.1.32). Catalysed by phosphoenolpyruvate carboxykinase (GTP): PCK1 (121359508). Alternatively: ITP + Oxaloacetate <=> IDP + Phosphoenolpyruvate + CO2 (R00726, EC 4.1.1.32). Catalysed by phosphoenolpyruvate carboxykinase (GTP): PCK1.
2. Phosphoenolpyruvate <=> 2-Phospho-D-glycerate. Reaction R00658 (ENO1, ENO2, ENO4), as in step 9 of module M00001.
3. 2-Phospho-D-glycerate <=> 3-Phospho-D-glycerate. Reaction R01518 (PGAM1, BPGM), as in step 8 of module M00001.
4. 3-Phospho-D-glycerate <=> 3-Phospho-D-glyceroyl phosphate. Reaction R01512 (PGK1), as in step 7 of module M00001.
5. 3-Phospho-D-glyceroyl phosphate <=> D-Glyceraldehyde 3-phosphate. Reaction R01061 (GAPDH), as in step 6 of module M00001.
6. D-Glyceraldehyde 3-phosphate <=> Glycerone phosphate. Reaction R01015 (TPI1), as in step 5 of module M00001.
7. Glycerone phosphate + D-Glyceraldehyde 3-phosphate <=> D-Fructose 1,6-bisphosphate. Reaction R01068 (121354599, 121354644, ALDOC), as in step 4 of module M00001.
8. D-Fructose 1,6-bisphosphate <=> D-Fructose 6-phosphate. D-Fructose 1,6-bisphosphate + H2O <=> D-Fructose 6-phosphate + Orthophosphate (R00762, EC 3.1.3.11). Catalysed by fructose-1,6-bisphosphatase I: 121360718, 121360719.

Glucuronate pathway (uronate pathway) (module M00014, complete in this genome):
1. UDP-glucose <=> UDP-glucuronate. UDP-glucose + H2O + 2 NAD+ <=> UDP-glucuronate + 2 NADH + 2 H+ (R00286, EC 1.1.1.22). Catalysed by UDPglucose 6-dehydrogenase: UGDH (121348935).
2. UDP-glucuronate <=> beta-D-Glucuronoside. UDP-glucuronate + ROH <=> UDP + beta-D-Glucuronoside (R01383, EC 2.4.1.17). Catalysed by glucuronosyltransferase: 121352642, 121352656, 121360229.
3. beta-D-Glucuronoside <=> D-Glucuronate. H2O + beta-D-Glucuronoside <=> D-Glucuronate + Alcohol (R01478, EC 3.2.1.31). Catalysed by beta-glucuronidase: GUSB (121361619); klotho: KL (121364221).
4. D-Glucuronate <=> L-Gulonate. L-Gulonate + NADP+ <=> D-Glucuronate + NADPH + H+ (R01481, EC 1.1.1.2). Catalysed by alcohol dehydrogenase (NADP+): AKR1A1 (121362232).
5. L-Gulonate <=> 3-Dehydro-L-gulonate. L-Gulonate + NAD+ <=> 3-Dehydro-L-gulonate + NADH + H+ (R02640, EC 1.1.1.45). Catalysed by L-gulonate 3-dehydrogenase: CRYL1 (121364257).
6. 3-Dehydro-L-gulonate <=> L-Xylulose. 3-Dehydro-L-gulonate <=> L-Xylulose + CO2 (R01905, EC 4.1.1.34). Catalysed by dehydro-L-gulonate decarboxylase: BKGD (121364206).
7. L-Xylulose <=> Xylitol. Xylitol + NADP+ <=> L-Xylulose + NADPH + H+ (R01904, EC 1.1.1.10). Catalysed by L-xylulose reductase: DCXR (121352793).
8. Xylitol <=> D-Xylulose. Xylitol + NAD+ <=> D-Xylulose + NADH + H+ (R01896, EC 1.1.1.14). Catalysed by L-iditol 2-dehydrogenase: SORD (121354580).
9. D-Xylulose <=> D-Xylulose 5-phosphate. ATP + D-Xylulose <=> ADP + D-Xylulose 5-phosphate (R01639, EC 2.7.1.17). Catalysed by xylulokinase: XYLB (121364742).

N-glycan biosynthesis, complex type (module M00075, complete in this genome):
1. (GlcNAc)3 (Man)5 (Asn)1 <=> (GlcNAc)3 (Man)3 (Asn)1. G00013 + 2 H2O <=> G00014 + 2 alpha-D-Mannose (R05984, EC 3.2.1.114). Catalysed by alpha-mannosidase II: MAN2A2 (121352247), MAN2A1 (121354031).
2. (GlcNAc)3 (Man)3 (Asn)1 <=> (GlcNAc)4 (Man)3 (Asn)1. UDP-N-acetyl-D-glucosamine + G00014 <=> UDP + G00015 (R05985, EC 2.4.1.143). Catalysed by alpha-1,6-mannosyl-glycoprotein beta-1,2-N-acetylglucosaminyltransferase: MGAT2 (121348721).
3. (GlcNAc)4 (Man)3 (Asn)1 <=> (GlcNAc)5 (Man)3 (Asn)1. UDP-N-acetyl-D-glucosamine + G00015 <=> UDP + G00019 (R05986, EC 2.4.1.144). Catalysed by beta-1,4-mannosyl-glycoprotein beta-1,4-N-acetylglucosaminyltransferase: MGAT3 (121361151).
4. From the product of step 2: (GlcNAc)4 (Man)3 (Asn)1 <=> (GlcNAc)5 (Man)3 (Asn)1. UDP-N-acetyl-D-glucosamine + G00015 <=> UDP + G00020 (R05987, EC 2.4.1.145). Catalysed by alpha-1,3-mannosylglycoprotein beta-1,4-N-acetylglucosaminyltransferase A/B: MGAT4D (121350444), MGAT4A (121354166), MGAT4B (121361393).
5. (GlcNAc)5 (Man)3 (Asn)1 <=> (GlcNAc)6 (Man)3 (Asn)1. UDP-N-acetyl-D-glucosamine + G00020 <=> UDP + G00021 (R05991, EC 2.4.1.155). Catalysed by alpha-1,3(6)-mannosylglycoprotein beta-1,6-N-acetyl-glucosaminyltransferase: MGAT5 (121356506); mannosyl alpha-1,6-glycoprotein beta-1,6-N-acetyl-glucosaminyltransferase, isozyme B: MGAT5B (121363853).
6. (GlcNAc)6 (Man)3 (Asn)1 <=> (GlcNAc)7 (Man)3 (Asn)1. UDP-N-acetyl-D-glucosamine + G00021 <=> UDP + G00022 (R05992, EC 2.4.1.201). Catalysed by alpha-1,3-mannosylglycoprotein beta-1,4-N-acetylglucosaminyltransferase C: MGAT4C (121357264), 121365391.
7. From the product of step 2: (GlcNAc)4 (Man)3 (Asn)1 <=> Core fucose. GDP-L-fucose + G00015 <=> GDP + Core fucose (R05988, EC 2.4.1.68). Catalysed by glycoprotein 6-alpha-L-fucosyltransferase: FUT8 (121349522).
8. Core fucose <=> (Gal)2 (GlcNAc)4 (LFuc)1 (Man)3 (Asn)1. 2 UDP-D-galactose + Core fucose <=> 2 UDP + G00017 (R05989, EC 2.4.1.38). Catalysed by beta-1,4-galactosyltransferase 1: B4GALT1 (121363773); beta-1,4-galactosyltransferase 2: B4GALT2 (121361933); beta-1,4-galactosyltransferase 3: 121351698, B4GALT3 (121361271).
9. (Gal)2 (GlcNAc)4 (LFuc)1 (Man)3 (Asn)1 <=> DS 3. 2 CMP-N-acetylneuraminate + G00017 <=> 2 CMP + DS 3 (R05990, EC 2.4.3.1). Catalysed by beta-galactoside alpha-2,6-sialyltransferase (sialyltransferase 1): ST6GAL1 (121364093).

Adenine ribonucleotide degradation, AMP => Urate (module M00958, complete in this genome):
1. AMP <=> IMP. AMP + H2O <=> IMP + Ammonia (R00181, EC 3.5.4.6). Catalysed by AMP deaminase: AMPD1 (121349789), AMPD3 (121352061), AMPD2 (121365454).
2. IMP <=> Inosine. IMP + H2O <=> Inosine + Orthophosphate (R01126, EC 3.1.3.5). Catalysed by 5'-nucleotidase: NT5C1A (121349956), NT5C2 (121350152), NT5M (121350756), 121359277, 121360795, 121361015, NT5C (121363914); 5'-nucleotidase: NT5E (121360484).
3. From the substrate of step 1: AMP <=> Adenosine. AMP + H2O <=> Adenosine + Orthophosphate (R00183, EC 3.1.3.5). Catalysed by 5'-nucleotidase: NT5C1A, NT5C2, NT5M, 121359277, 121360795, 121361015, NT5C; 5'-nucleotidase: NT5E.
4. Adenosine <=> Inosine. Adenosine + H2O <=> Inosine + Ammonia (R01560, EC 3.5.4.4). Catalysed by adenosine deaminase: ADA (121359667); purine-nucleoside/S-methyl-5'-thioadenosine phosphorylase / adenosine deaminase: LACC1; adenosine deaminase CECR1: ADA2 (121362693).
5. Inosine <=> Hypoxanthine. Inosine + Orthophosphate <=> Hypoxanthine + alpha-D-Ribose 1-phosphate (R01863, EC 2.4.2.1). Catalysed by purine-nucleoside phosphorylase: PNP (121348957); purine-nucleoside/S-methyl-5'-thioadenosine phosphorylase / adenosine deaminase: LACC1.
6. Hypoxanthine <=> Xanthine. Hypoxanthine + NAD+ + H2O <=> Xanthine + NADH + H+ (R01768, EC 1.17.1.4). Catalysed by xanthine dehydrogenase/oxidase: XDH (121357042). Alternatively: Hypoxanthine + Oxygen + H2O <=> Xanthine + Hydrogen peroxide (R01769, EC 1.17.3.2). Catalysed by xanthine dehydrogenase/oxidase: XDH.
7. Xanthine <=> Urate. Xanthine + NAD+ + H2O <=> Urate + NADH + H+ (R02103, EC 1.17.1.4). Catalysed by xanthine dehydrogenase/oxidase: XDH. Alternatively: Xanthine + H2O + Oxygen <=> Urate + Hydrogen peroxide (R02107, EC 1.17.3.2). Catalysed by xanthine dehydrogenase/oxidase: XDH.

Deoxyribonucleotide biosynthesis, ADP/GDP/CDP/UDP => dATP/dGTP/dCTP/dUTP (module M00053, complete in this genome):
1. ADP <=> dADP. dADP + Thioredoxin disulfide + H2O <=> Thioredoxin + ADP (R02017, EC 1.17.4.1). Catalysed by ribonucleoside-diphosphate reductase subunit M1: RRM1 (121355131); ribonucleoside-diphosphate reductase subunit M2: RRM2B (121355453), RRM2 (121359151).
